Cardiolipin Biosynthesis CL(14:0/16:0/18:0/22:1(13Z)) (SMP0096558, PW097581)

Organism: Drosophila melanogaster
Category: Metabolite Pathway / Metabolic

Description
Cardiolipin (CL) is an important component of the inner mitochondrial membrane where it constitutes about 20% of the total lipid composition. It is essential for the optimal function of numerous enzymes that are involved in mitochondrial energy metabolism (Wikipedia). Cardiolipin biosynthesis occurs mainly in the mitochondria, but there also exists an alternative synthesis route for CDP-diacylglycerol that takes place in the endoplasmic reticulum. This second route may supplement this pathway. All membrane-localized enzymes are coloured dark green in the image. First, dihydroxyacetone phosphate (or glycerone phosphate) from glycolysis is used by the cytosolic enzyme glycerol-3-phosphate dehydrogenase [NAD(+)] to synthesize sn-glycerol 3-phosphate. Second, the mitochondrial outer membrane enzyme glycerol-3-phosphate acyltransferase esterifies an acyl-group to the sn-1 position of sn-glycerol 3-phosphate to form 1-acyl-sn-glycerol 3-phosphate (lysophosphatidic acid or LPA). Third, the enzyme 1-acyl-sn-glycerol-3-phosphate acyltransferase converts LPA into phosphatidic acid (PA or 1,2-diacyl-sn-glycerol 3-phosphate) by esterifying an acyl-group to the sn-2 position of the glycerol backbone. PA is then transferred to the inner mitochondrial membrane to continue cardiolipin synthesis. Fourth, magnesium-dependent phosphatidate cytidylyltransferase catalyzes the conversion of PA into CDP-diacylglycerol. Fifth, CDP-diacylglycerol--glycerol-3-phosphate 3-phosphatidyltransferase synthesizes phosphatidylglycerophosphate (PGP). Sixth, phosphatidylglycerophosphatase and protein-tyrosine phosphatase dephosphorylates PGP to form phosphatidylglycerol (PG). Last, cardiolipin synthase catalyzes the synthesis of cardiolipin by transferring a phosphatidyl group from a second CDP-diacylglycerol to PG. It requires a divalent metal cation cofactor.

Reactions
1. NADH + Dihydroxyacetone phosphate + Hydrogen Ion => NAD + Glycerol 3-phosphate; enzyme: Glycerol-3-phosphate dehydrogenase [NAD(+)], cytoplasmic (Gpdh)
2. Tetradecanoyl-CoA + Glycerol 3-phosphate => Coenzyme A + LPA(14:0/0:0); enzyme: BcDNA.GH07066 (mino)
3. Palmityl-CoA + LPA(14:0/0:0) => Coenzyme A + PA(14:0/16:0); enzyme: 1-acyl-sn-glycerol-3-phosphate acyltransferase (Agpat1)
4. Transport: PA(14:0/16:0) [Mitochondrial Outer Membrane] => PA(14:0/16:0) [Mitochondrial Inner Membrane]
5. Cytidine triphosphate + PA(14:0/16:0) => CDP-DG(14:0/16:0) + Pyrophosphate; enzyme: Phosphatidate cytidylyltransferase (CdsA-RA); EC 2.7.7.41
6. CDP-DG(14:0/16:0) + Glycerol 3-phosphate => PGP(14:0/16:0) + Cytidine monophosphate; enzyme: CDP-diacylglycerol--glycerol-3-phosphate 3-phosphatidyltransferase (PL D); EC 2.7.8.5
7. PGP(14:0/16:0) + Water => PG(14:0/16:0) + Phosphate; enzyme: Phosphatidylglycerophosphatase and protein-tyrosine phosphatase 1 (PTPMT1)
8. CDP-DG(18:0/22:1(13Z)) + PG(14:0/16:0) => Cytidine monophosphate + CL(14:0/16:0/18:0/22:1(13Z)); enzyme: Probable cardiolipin synthase (CMP-forming) (CLS)

Linked pathways
Glycolysis via Dihydroxyacetone phosphate

Proteins
Phosphatidate cytidylyltransferase (CdsA-RA, B6IDT4); BcDNA.GH07066 (mino, Q9Y137); 1-acyl-sn-glycerol-3-phosphate acyltransferase (Agpat1, Q9VYJ4); Glycerol-3-phosphate dehydrogenase [NAD(+)], cytoplasmic (Gpdh, Q9VML0); CDP-diacylglycerol--glycerol-3-phosphate 3-phosphatidyltransferase (PL D, Q9VE36); Phosphatidylglycerophosphatase and protein-tyrosine phosphatase 1 (PTPMT1, Q9VCI6); Probable cardiolipin synthase (CMP-forming) (CLS, Q9VBN4)

Metabolites
CDP-DG(14:0/16:0); CDP-DG(18:0/22:1(13Z)); CL(14:0/16:0/18:0/22:1(13Z)); Coenzyme A; Cytidine monophosphate; Cytidine triphosphate; Dihydroxyacetone phosphate; Glycerol 3-phosphate; Hydrogen Ion; LPA(14:0/0:0); NAD; NADH; PA(14:0/16:0); PG(14:0/16:0); PGP(14:0/16:0); Palmityl-CoA; Phosphate; Pyrophosphate; Tetradecanoyl-CoA; Water

References
PMID 21676256, PMID 22409430, PMID 21985965, PMID 10731132, PMID 12537568, PMID 12537572